One subsystem of AGORA2 Escherichia coli O127 H27 str C43 90, a genome-scale metabolic model of Escherichia coli O127 H27 str C43 90, version 2.01: 13 reactions and 14 genes.

- N-acetylneuraminate → N-acetyl-D-mannosamine + Pyruvate in the cytosol. N-Acetylneuraminate lyase (EC 4.1.3.3), encoded by C4390_RS07860.
- N-acetyl-D-mannosamine + ATP → N-acetyl-D-mannosamine 6-phosphate(2-) + ADP + H+ in the cytosol. N-Acetyl-D-Mannosamine Kinase (EC 2.7.1.60), encoded by C4390_RS07875.
- N-acetyl-D-mannosamine 6-phosphate(2-) ⇌ N-acetyl-D-glucosamine 6-phosphate(2-) in the cytosol. N-acetylmannosamine 6-phosphate epimerase (EC 5.1.3.9), encoded by C4390_RS07870.
- N-acetyl-D-glucosamine 6-phosphate(2-) + H2O → Acetate + D-Glucosamine 6-phosphate in the cytosol. N-Acetylglucosamine-6-Phosphate Deacetylase (EC 3.5.1.25), encoded by C4390_RS20070.
- D-Glucosamine 6-phosphate + H2O → D-Fructose 6-phosphate + Ammonium in the cytosol. Glucosamine-6-Phosphate Deaminase (EC 3.5.99.6), encoded by C4390_RS20065.
- D-Fructose 6-phosphate + L-glutamine → D-Glucosamine 6-phosphate + L-glutamate in the cytosol. Glutamine-Fructose-6-Phosphate Transaminase (EC 2.6.1.16), encoded by 1090929.3.3908.peg.
- H2O + UDP-N-acetyl-alpha-D-glucosamine(2-) ⇌ N-acetyl-D-mannosamine + H+ + UDP in the cytosol. UDP-N-acetyl-D-glucosamine 2-epimerase (Hydrolysis) (EC 3.2.1.183, 5.1.3.14, 5.1.3.7), encoded by C4390_RS05195.
- N-Acetyl-D-glucosamine 1-phosphate + H+ + UTP → Diphosphate + UDP-N-acetyl-alpha-D-glucosamine(2-) in the cytosol. UDP-N-Acetylglucosamine Diphosphorylase (EC 2.7.7.23), encoded by 1090929.3.3909_5_4.peg.
- UDP-N-acetyl-alpha-D-glucosamine(2-) ⇌ UDP-N-acetyl-D-mannosamine in the cytosol. UDP-N-acetylglucosamine 2-epimerase (EC 5.1.3.14), encoded by C4390_RS05195.
- H2O + 2 NAD+ + UDP-N-acetyl-D-mannosamine → 3 H+ + 2 NADH + UDP-N-acetyl-D-mannosaminouronate in the cytosol. UDP-N-acetyl-D-mannosamine oxidoreductase (EC 1.1.1.336), encoded by C4390_RS05190.
- UDP-N-acetyl-alpha-D-glucosamine(2-) ⇌ UDP-N-acetyl-D-galactosamine(2-) in the cytosol. UDP-N-Acetylglucosamine 4-Epimerase (EC 5.1.3.7), encoded by C4390_RS00720 or (C4390_RS00330 or C4390_RS00720 or C4390_RS00340).
- (R)-3-Hydroxytetradecanoyl-[acyl-carrier protein] + UDP-N-acetyl-alpha-D-glucosamine(2-) ⇌ acyl carrier protein + UDP-3-O-(3-hydroxytetradecanoyl)-N-acetylglucosamine in the cytosol. UDP-N-acetylglucosamine acyltransferase (EC 2.3.1.129), encoded by C4390_RS22425.
- Phosphoenolpyruvate + UDP-N-acetyl-alpha-D-glucosamine(2-) ⇌ phosphate + UDP-N-acetyl-3-O-(1-carboxyvinyl)-D-glucosamine in the cytosol. UDP-N-acetylglucosamine 1-carboxyvinyltransferase (EC 2.5.1.7), encoded by C4390_RS08035.

Subsystem: Aminosugar metabolism